Cardiolipin Biosynthesis CL(a-13:0/a-17:0/20:0/i-22:0) (SMP0418662)

Organism: Mus musculus
Category: Metabolite Pathway / Metabolic

Reactions among these elements:
1. Dihydroxyacetone phosphate + NADH => Glycerol 3-phosphate + NAD; catalysed by Glycerol-3-phosphate dehydrogenase [NAD(+)], cytoplasmic (Gpd1)
2. Anteisotridecanoyl-CoA + Glycerol 3-phosphate => Coenzyme A + LysoPA(a-13:0/0:0); catalysed by Glycerol-3-phosphate acyltransferase
3. LysoPA(a-13:0/0:0) + Anteisoheptadecanoyl-CoA => PA(a-13:0/a-17:0) + Coenzyme A; catalysed by 1-Acyl-sn-glycerol-3-phosphate acyltransferase epsilon
4. Cytidine triphosphate + PA(a-13:0/a-17:0) => Pyrophosphate + CDP-DG(a-13:0/a-17:0); catalysed by Phosphatidate cytidylyltransferase 2
5. CDP-DG(a-13:0/a-17:0) + Glycerol 3-phosphate => PGP(a-13:0/a-17:0) + Cytidine monophosphate; catalysed by CDP-diacylglycerol--glycerol-3-phosphate 3-phosphatidyltransferase, mitochondrial

Proteins:
Glycerol-3-phosphate dehydrogenase [NAD(+)], cytoplasmic (Gpd1, P13707); Glycerol-3-phosphate dehydrogenase [NAD(+)], cytoplasmic (Gpd1, Q5DTS5); 1-Acyl-sn-glycerol-3-phosphate acyltransferase epsilon (Agpat5, Q9D1E8); 1-acyl-sn-glycerol-3-phosphate acyltransferase epsilon (Agpat5, Q8CGN6); Phosphatidate cytidylyltransferase 2 (Cds2, Q99L43); Phosphatidate cytidylyltransferase 2 (Cds2, Q6NSU1); CDP-diacylglycerol--glycerol-3-phosphate 3-phosphatidyltransferase, mitochondrial (Pgs1, Q8BHF7); CDP-diacylglycerol--glycerol-3-phosphate 3-phosphatidyltransferase, mitochondrial (Pgs1, Q8R4R7); Phosphatidylglycerophosphatase and protein-tyrosine phosphatase 1 (Ptpmt1, Q66GT5); Phosphatidylglycerophosphatase and protein-tyrosine phosphatase 1 (Ptpmt1, Q9D622); Glycerol-3-phosphate acyltransferase; Cardiolipin synthase

Genes in the diagram:
Gpam, Crls1

Metabolites:
Anteisoheptadecanoyl-CoA; Anteisotridecanoyl-CoA; CDP-DG(a-13:0/a-17:0); Coenzyme A; Cytidine monophosphate; Cytidine triphosphate; Dihydroxyacetone phosphate; Glycerol 3-phosphate; Hydrogen Ion; LysoPA(a-13:0/0:0); NAD; NADH; PA(a-13:0/a-17:0); PG(16:0/16:0); PGP(a-13:0/a-17:0); Phosphate; Pyrophosphate; Water

Description:
Cardiolipin (CL) is an important component of the inner mitochondrial membrane where it constitutes about 20% of the total lipid composition. It is essential for the optimal function of numerous enzymes that are involved in mitochondrial energy metabolism (Wikipedia). Cardiolipin biosynthesis occurs mainly in the mitochondria, but there also exists an alternative synthesis route for CDP-diacylglycerol that takes place in the endoplasmic reticulum. This second route may supplement this pathway. All membrane-localized enzymes are coloured dark green in the image. First, dihydroxyacetone phosphate (or glycerone phosphate) from glycolysis is used by the cytosolic enzyme glycerol-3-phosphate dehydrogenase [NAD(+)] to synthesize sn-glycerol 3-phosphate. Second, the mitochondrial outer membrane enzyme glycerol-3-phosphate acyltransferase esterifies an acyl-group to the sn-1 position of sn-glycerol 3-phosphate to form 1-acyl-sn-glycerol 3-phosphate (lysophosphatidic acid or LPA). Third, the enzyme 1-acyl-sn-glycerol-3-phosphate acyltransferase converts LPA into phosphatidic acid (PA or 1,2-diacyl-sn-glycerol 3-phosphate) by esterifying an acyl-group to the sn-2 position of the glycerol backbone. PA is then transferred to the inner mitochondrial membrane to continue cardiolipin synthesis. Fourth, magnesium-dependent phosphatidate cytidylyltransferase catalyzes the conversion of PA into CDP-diacylglycerol. Fifth, CDP-diacylglycerol--glycerol-3-phosphate 3-phosphatidyltransferase synthesizes phosphatidylglycerophosphate (PGP). Sixth, phosphatidylglycerophosphatase and protein-tyrosine phosphatase dephosphorylates PGP to form phosphatidylglycerol (PG). Last, cardiolipin synthase catalyzes the synthesis of cardiolipin by transferring a phosphatidyl group from a second CDP-diacylglycerol to PG. It requires a divalent metal cation cofactor.

References:
PMID 3027100, PMID 3755721, PMID 3015943, PMID 1721057, PMID 16682971, PMID 16141072